# Cobalamin transport and metabolism - Nocardioides sp. QY071
KEGG pathway nocq04980
Organism: Nocardioides sp. QY071 (Prokaryotes > Bacteria > Actinomycetota > Nocardioides)
The steps and any description are KEGG's general ones. This genome's genes are matched to them by orthology.
Only part of this genome's gene assignments is listed here.
Class: Organismal Systems > Digestive system

## Interactions and regulation (reference wiring, genes placed by orthology)
  Key: -> activation, -| inhibition, => induced expression, =| repressed expression, --- binding, -+- dissociation, ..> indirect effect, -/- lost interaction, ... state change.
  Cobamide coenzyme --- meaB

## Genes
  meaB (QI633_05630): GTPase [K07588; EC 3.6.5.-]
  meaB (QI633_16140): GTPase [K07588; EC 3.6.5.-]
